One subsystem of 97253.0 (lanl/friendlyNets), a genome-scale metabolic model of Eubacterium plexicaudatum: 103 reactions and 134 genes.
The model file names no subsystems; reactions are grouped by the subsystem or pathway that their identifiers have in BiGG, VMH, KEGG or MetaCyc, so a group may be only a fragment of its pathway.

1. Transport of dicarboxylates, extracellular, EC 2.A.56.-.-
   H+ [extracellular space] + Fumarate [extracellular space] <=> Fumarate [cytosol] + H+ [cytosol]
   Genes: KAI4451967.1

2. Urea transport via facilitate diffusion
   Urea [extracellular space] <=> Urea [cytosol]
   Genes: KAI4449264.1

3. D-galactose transport via ABC system
   Galactose [extracellular space] + H2O [cytosol] + ATP [cytosol] => Galactose [cytosol] + ADP [cytosol] + Phosphate [cytosol] + H+ [cytosol]
   Genes: KAI4451443.1 or KAI4451451.1 or KAI4451444.1 or KAI4451446.1 or KAI4451445.1

4. Transport of succinate, extracellular, EC 2.A.56.-.-
   Succinate [extracellular space] + H+ [extracellular space] <=> Succinate [cytosol] + H+ [cytosol]
   Genes: KAI4451967.1

5. Lead (Pb+2) ABC transporter
   Pb [cytosol] + H2O [cytosol] + ATP [cytosol] => Pb [extracellular space] + ADP [cytosol] + Phosphate [cytosol] + H+ [cytosol]
   Genes: KAI4448659.1 or KAI4452029.1 or KAI4445539.1 or KAI4452028.1 or KAI4452030.1 or KAI4452031.1

6. oligopeptide-transporting ATPase, EC 3.6.3.23, 3.A.1.5.-
   L-alanylglycine [extracellular space] + H2O [cytosol] + ATP [cytosol] => L-alanylglycine [cytosol] + ADP [cytosol] + Phosphate [cytosol] + H+ [cytosol]
   Genes: KAI4448673.1 or KAI4448348.1

7. Dipeptide transport via ABC system (ala-thr), EC 3.A.1.5.-
   ala-L-Thr-L [extracellular space] + H2O [cytosol] + ATP [cytosol] => ala-L-Thr-L [cytosol] + ADP [cytosol] + Phosphate [cytosol] + H+ [cytosol]
   Genes: KAI4448673.1 or KAI4448348.1

8. Dipeptide transport via ABC system (ala-glu), EC 3.A.1.5.-
   ala-L-glu-L [extracellular space] + H2O [cytosol] + ATP [cytosol] => ala-L-glu-L [cytosol] + ADP [cytosol] + Phosphate [cytosol] + H+ [cytosol]
   Genes: KAI4448673.1 or KAI4448348.1

9. salicin transport via PEP:Pyr PTS
   Salicin [extracellular space] + Phosphoenolpyruvate [cytosol] <=> Salicin-6P [cytosol] + Pyruvate [cytosol]
   Genes: (KAI4448881.1 or KAI4448880.1) and (KAI4449764.1 or KAI4449765.1) and (KAI4447224.1 or KAI4452732.1)

10. D-glucosamine transport via PEP:Pyr PTS
   GLUM [extracellular space] + Phosphoenolpyruvate [cytosol] <=> D-Glucosamine phosphate [cytosol] + Pyruvate [cytosol]
   Genes: (KAI4448881.1 or KAI4448880.1) and (KAI4449764.1 or KAI4449765.1)

11. D-fructose transport via PEP:Pyr PTS
   D-Fructose [extracellular space] + Phosphoenolpyruvate [cytosol] <=> D-fructose-1-phosphate [cytosol] + Pyruvate [cytosol]
   Genes: (KAI4448881.1 or KAI4448880.1) and (KAI4449764.1 or KAI4449765.1)

12. mannitol transport via PEP:Pyr PTS
   D-Mannitol [extracellular space] + Phosphoenolpyruvate [cytosol] <=> D-mannitol-1-phosphate [cytosol] + Pyruvate [cytosol]
   Genes: ((KAI4448881.1 or KAI4448880.1) and (KAI4449764.1 or KAI4449765.1)) or KAI4448651.1 or KAI4448651.1 or KAI4448650.1 or KAI4448651.1 or KAI4448650.1

13. maltose transport via PEP:Pyr PTS
   Maltose [extracellular space] + Phosphoenolpyruvate [cytosol] <=> maltose-6-phosphate [cytosol] + Pyruvate [cytosol]
   Genes: KAI4447309.1 or KAI4447309.1 or KAI4447267.1 or ((KAI4448881.1 or KAI4448880.1) and (KAI4449764.1 or KAI4449765.1)) or KAI4447309.1 or KAI4447267.1

14. sucrose transport via PEP:Pyr PTS
   Sucrose [extracellular space] + Phosphoenolpyruvate [cytosol] <=> 6-Phosphosucrose [cytosol] + Pyruvate [cytosol]
   Genes: KAI4449410.1 or KAI4449411.1 or KAI4447314.1 or KAI4449410.1 or KAI4449411.1 or KAI4447314.1 or (KAI4448129.1 and KAI4448129.1 and (KAI4448881.1 or KAI4448880.1) and (KAI4449764.1 or KAI4449765.1)) or KAI4449410.1 or KAI4449411.1 or KAI4447314.1

15. Galactitol transport via PEP:Pyr PTS
   Dulcose [extracellular space] + Phosphoenolpyruvate [cytosol] <=> Galactitol 1-phosphate [cytosol] + Pyruvate [cytosol]
   Genes: (KAI4448881.1 or KAI4448880.1) and (KAI4449764.1 or KAI4449765.1)

16. N-Acetyl-D-glucosamine transport via PEP:Pyr PTS
   N-Acetyl-D-glucosamine [extracellular space] + Phosphoenolpyruvate [cytosol] <=> Pyruvate [cytosol] + N-Acetyl-D-glucosamine 6-phosphate [cytosol]
   Genes: (KAI4448881.1 or KAI4448880.1) and (KAI4449764.1 or KAI4449765.1)

17. arbutin transport via PEP:Pyr PTS
   Ursin [extracellular space] + Phosphoenolpyruvate [cytosol] <=> Arbutin-6P [cytosol] + Pyruvate [cytosol]
   Genes: (KAI4448881.1 or KAI4448880.1) and (KAI4449764.1 or KAI4449765.1) and (KAI4447224.1 or KAI4452732.1)

18. D-sorbitol transport via PEP:Pyr PTS (periplasm)
   Sorbitol [extracellular space] + Phosphoenolpyruvate [cytosol] <=> Sorbitol 6-phosphate [cytosol] + Pyruvate [cytosol]
   Genes: (KAI4448881.1 or KAI4448880.1) and (KAI4449764.1 or KAI4449765.1)

19. D-mannose transport via PEP:Pyr PTS
   D-Mannose [extracellular space] + Phosphoenolpyruvate [cytosol] <=> D-mannose-6-phosphate [cytosol] + Pyruvate [cytosol]
   Genes: (KAI4448881.1 or KAI4448880.1) and (KAI4449764.1 or KAI4449765.1)

20. D-glucose transport via PEP:Pyr PTS
   D-Glucose [extracellular space] + Phosphoenolpyruvate [cytosol] <=> Pyruvate [cytosol] + D-glucose-6-phosphate [cytosol]
   Genes: KAI4452398.1 or KAI4452669.1 or KAI4452670.1 or KAI4447309.1 or ((KAI4448881.1 or KAI4448880.1) and (KAI4449764.1 or KAI4449765.1)) or KAI4447309.1 or KAI4447267.1 or KAI4447309.1 or KAI4447267.1

21. trehalose transport via PEP:Pyr PTS
   TRHL [extracellular space] + Phosphoenolpyruvate [cytosol] <=> Pyruvate [cytosol] + Trehalose 6-phosphate [cytosol]
   Genes: ((KAI4448881.1 or KAI4448880.1) and (KAI4449764.1 or KAI4449765.1)) or KAI4448655.1 or KAI4448655.1

22. Na+/Proline-L symporter
   L-Proline [extracellular space] + Na+ [extracellular space] <=> L-Proline [cytosol] + Na+ [cytosol]
   Genes: KAI4449839.1

23. Cadmium-translocating P-type ATPase, EC 3.6.3.3, 3.6.3.46, 3.A.3.-.-
   Cd2+ [cytosol] + H2O [cytosol] + ATP [cytosol] => Cd2+ [extracellular space] + ADP [cytosol] + Phosphate [cytosol] + H+ [cytosol]
   Genes: KAI4448659.1 or KAI4452029.1 or KAI4445539.1 or KAI4452028.1 or KAI4452030.1 or KAI4452031.1

24. ATP phosphohydrolase (disaccharide-importing), EC 3.6.3.18
   LACT [extracellular space] + H2O [cytosol] + ATP [cytosol] => ADP [cytosol] + Phosphate [cytosol] + H+ [cytosol] + LACT [cytosol]
   Genes: KAI4452651.1 or KAI4447422.1

25. Na+/glutamate symport
   L-Glutamate [extracellular space] + Na+ [extracellular space] <=> L-Glutamate [cytosol] + Na+ [cytosol]
   Genes: KAI4445568.1 or KAI4445802.1

26. GLUt2
   L-Glutamate [extracellular space] + H+ [extracellular space] <=> L-Glutamate [cytosol] + H+ [cytosol]
   Genes: KAI4445568.1 or KAI4445802.1

27. calcium transport in/out via proton antiporter, EC 2.A.19.-.-
   Ca2+ [cytosol] + H+ [extracellular space] <=> Ca2+ [extracellular space] + H+ [cytosol]
   Genes: KAI4445850.1

28. nonpolar-amino-acid-transporting ATPase, EC 3.6.3.22
   L-Leucine [extracellular space] + H2O [cytosol] + ATP [cytosol] => L-Leucine [cytosol] + ADP [cytosol] + Phosphate [cytosol] + H+ [cytosol]
   Genes: KAI4452847.1

29. oligopeptide-transporting ATPase, EC 3.6.3.23, 3.A.1.5.-
   Cys-Gly [extracellular space] + H2O [cytosol] + ATP [cytosol] => Cys-Gly [cytosol] + ADP [cytosol] + Phosphate [cytosol] + H+ [cytosol]
   Genes: KAI4448673.1 or KAI4448348.1

30. D-gluconate transport via proton symport, reversible
   GLCN [extracellular space] + H+ [extracellular space] <=> GLCN [cytosol] + H+ [cytosol]
   Genes: KAI4447078.1

31. Ammonia transport via diffusion
   NH3 [extracellular space] <=> NH3 [cytosol]
   Genes: KAI4452175.1

32. nickel transport via ABC system, EC 3.6.3.24, 7.2.2.i
   Ni2+ [extracellular space] + H2O [cytosol] + ATP [cytosol] => Ni2+ [cytosol] + ADP [cytosol] + Phosphate [cytosol] + H+ [cytosol]
   Genes: KAI4448668.1

33. potassium irreversible transport via proton symporter, EC 2.A.37.-.-
   K+ [extracellular space] + H+ [extracellular space] <=> K+ [cytosol] + H+ [cytosol]
   Genes: KAI4448115.1 or KAI4448114.1

34. oligopeptide-transporting ATPase, EC 3.6.3.23, 3.A.1.5.-
   Gly-Met [extracellular space] + H2O [cytosol] + ATP [cytosol] => Gly-Met [cytosol] + ADP [cytosol] + Phosphate [cytosol] + H+ [cytosol]
   Genes: KAI4448673.1 or KAI4448348.1

35. phosphate-transporting ATPase, EC 3.6.3.27, 3.A.1.7.-, 7.3.2.1
   Phosphate [extracellular space] + H2O [cytosol] + ATP [cytosol] => ADP [cytosol] + 2 Phosphate [cytosol] + H+ [cytosol]
   Genes: KAI4450281.1 or KAI4446822.1 or KAI4452242.1 or KAI4445603.1 or KAI4447962.1 or KAI4451459.1 or KAI4449465.1 or KAI4447789.1 or KAI4449772.1 or KAI4451761.1 or KAI4446747.1 or KAI4446664.1 or KAI4451647.1 or KAI4451734.1 or KAI4449845.1 or KAI4447311.1 or KAI4446496.1 or KAI4446463.1 or KAI4446495.1 or KAI4446494.1 or KAI4446462.1 or KAI4446461.1 or KAI4446493.1 or KAI4446464.1 or KAI4446497.1 or KAI4446498.1

36. nonpolar-amino-acid-transporting ATPase, EC 3.6.3.22
   L-Methionine [extracellular space] + H2O [cytosol] + ATP [cytosol] => L-Methionine [cytosol] + ADP [cytosol] + Phosphate [cytosol] + H+ [cytosol]
   Genes: KAI4449865.1 or KAI4446877.1

37. zinc transport via ABC system, EC 3.A.1.15.-, 7.2.2.s
   Zn2+ [extracellular space] + H2O [cytosol] + ATP [cytosol] => Zn2+ [cytosol] + ADP [cytosol] + Phosphate [cytosol] + H+ [cytosol]
   Genes: KAI4446271.1 or KAI4446272.1

38. oligopeptide-transporting ATPase, EC 3.6.3.23, 3.A.1.5.-
   ala-L-asp-L [extracellular space] + H2O [cytosol] + ATP [cytosol] => ala-L-asp-L [cytosol] + ADP [cytosol] + Phosphate [cytosol] + H+ [cytosol]
   Genes: KAI4448673.1 or KAI4448348.1

39. Gly-Phe ABC transporters, EC 3.A.1.5.-
   Gly-Phe [extracellular space] + H2O [cytosol] + ATP [cytosol] => ADP [cytosol] + Phosphate [cytosol] + H+ [cytosol] + Gly-Phe [cytosol]
   Genes: KAI4448673.1 or KAI4448348.1

40. spermidine transport via ABC system, EC 3.6.3.31
   Spermidine [extracellular space] + H2O [cytosol] + ATP [cytosol] => ADP [cytosol] + Phosphate [cytosol] + H+ [cytosol] + Spermidine [cytosol]
   Genes: KAI4445772.1 or KAI4445769.1 or KAI4445771.1 or KAI4452136.1 or KAI4445770.1

41. D-xylose transport in via proton symport
   Xylose [extracellular space] + H+ [extracellular space] <=> Xylose [cytosol] + H+ [cytosol]
   Genes: KAI4451349.1 or KAI4448898.1 or KAI4448897.1 or KAI4451351.1 or KAI4448292.1 or KAI4447836.1 or KAI4451350.1

42. Aspartate-H+ symport
   L-Aspartate [extracellular space] + H+ [extracellular space] <=> L-Aspartate [cytosol] + H+ [cytosol]
   Genes: KAI4445568.1 or KAI4445802.1

43. Gly-Cys ABC transporters, EC 3.A.1.5.-
   Gly-Cys [extracellular space] + H2O [cytosol] + ATP [cytosol] => ADP [cytosol] + Phosphate [cytosol] + H+ [cytosol] + Gly-Cys [cytosol]
   Genes: KAI4448673.1 or KAI4448348.1 or KAI4448671.1

44. putrescine transport via ABC system, EC 3.6.3.31
   Putrescine [extracellular space] + H2O [cytosol] + ATP [cytosol] => Putrescine [cytosol] + ADP [cytosol] + Phosphate [cytosol] + H+ [cytosol]
   Genes: KAI4445772.1 or KAI4445769.1 or KAI4445771.1 or KAI4452136.1 or KAI4445770.1

45. oligopeptide-transporting ATPase, EC 3.6.3.23, 3.A.1.5.-
   Gly-Gln [extracellular space] + H2O [cytosol] + ATP [cytosol] => ADP [cytosol] + Phosphate [cytosol] + H+ [cytosol] + Gly-Gln [cytosol]
   Genes: KAI4448673.1 or KAI4448348.1

46. allantoin transport in via proton symport
   Allantoin [extracellular space] + H+ [extracellular space] <=> Allantoin [cytosol] + H+ [cytosol]
   Genes: KAI4452021.1

47. L-arabinose transport via ABC system
   L-Arabinose [extracellular space] + H2O [cytosol] + ATP [cytosol] => ADP [cytosol] + Phosphate [cytosol] + H+ [cytosol] + L-Arabinose [cytosol]
   Genes: KAI4452156.1 or KAI4451534.1 or KAI4447056.1

48. ATP phosphohydrolase (disaccharide-importing), EC 3.6.3.18
   Amylotriose [extracellular space] + H2O [cytosol] + ATP [cytosol] => Amylotriose [cytosol] + ADP [cytosol] + Phosphate [cytosol] + H+ [cytosol]
   Genes: KAI4452694.1 or KAI4447423.1 or KAI4448242.1

49. cytosine transport in via proton symport
   Cytosine [extracellular space] + H+ [extracellular space] <=> Cytosine [cytosol] + H+ [cytosol]
   Genes: KAI4452021.1

50. Thiamine transporter
   Thiamin [extracellular space] + H+ [extracellular space] <=> Thiamin [cytosol] + H+ [cytosol]
   Genes: KAI4452021.1

51. iron (II) transport via diffusion (extracellular to periplasm)
   Fe2+ [cytosol] <=> Fe2+ [extracellular space]
   Genes: KAI4449768.1 or KAI4449769.1 or KAI4445533.1 or KAI4449767.1

52. monosaccharide-transporting ATPase, EC 3.6.3.17
   Thyminose [extracellular space] + H2O [cytosol] + ATP [cytosol] => Thyminose [cytosol] + ADP [cytosol] + Phosphate [cytosol] + H+ [cytosol]
   Genes: KAI4448740.1

53. Maltose-ABC transport, EC 3.6.3.18, 3.6.3.19, 3.A.1.1.-
   H2O [cytosol] + ATP [cytosol] + Maltose [extracellular space] => ADP [cytosol] + Phosphate [cytosol] + H+ [cytosol] + Maltose [cytosol]
   Genes: KAI4452695.1 or KAI4447272.1 or KAI4451902.1 or KAI4446198.1 or KAI4451908.1 or KAI4452156.1 or KAI4451534.1 or KAI4451903.1 or KAI4452652.1 or KAI4446199.1 or KAI4447273.1 or KAI4452694.1 or KAI4447423.1 or KAI4448242.1 or KAI4452696.1 or KAI4452697.1

54. L-lactate reversible transport via proton symport
   L-Lactate [extracellular space] + H+ [extracellular space] <=> H+ [cytosol] + L-Lactate [cytosol]
   Genes: KAI4451916.1

55. Gly-Try ABC transporters, EC 3.A.1.5.-
   Gly-Tyr [extracellular space] + H2O [cytosol] + ATP [cytosol] => ADP [cytosol] + Phosphate [cytosol] + H+ [cytosol] + Gly-Tyr [cytosol]
   Genes: KAI4448673.1 or KAI4448348.1

56. Proton sodium antiport
   H+ [cytosol] + Na+ [extracellular space] <=> H+ [extracellular space] + Na+ [cytosol]
   Genes: KAI4448874.1 or KAI4448680.1 or KAI4448874.1 or KAI4448680.1 or KAI4445850.1

57. cobalt (Co+2) transport via diffusion (extracellular to periplasm)
   Co2+ [cytosol] <=> Co2+ [extracellular space]
   Genes: KAI4451700.1

58. Mercury (Hg+2) ABC transporter (periplasm)
   Hg2+ [cytosol] + H2O [cytosol] + ATP [cytosol] => Hg2+ [extracellular space] + ADP [cytosol] + Phosphate [cytosol] + H+ [cytosol]
   Genes: KAI4448659.1 or KAI4452029.1 or KAI4445539.1 or KAI4452028.1 or KAI4452030.1 or KAI4452031.1

59. oligopeptide-transporting ATPase, EC 3.6.3.23, 3.A.1.5.-
   Ala-Leu [extracellular space] + H2O [cytosol] + ATP [cytosol] => ADP [cytosol] + Phosphate [cytosol] + H+ [cytosol] + Ala-Leu [cytosol]
   Genes: KAI4448673.1 or KAI4448348.1

60. oligopeptide-transporting ATPase, EC 3.6.3.23
   gly-asp-L [extracellular space] + H2O [cytosol] + ATP [cytosol] => ADP [cytosol] + Phosphate [cytosol] + H+ [cytosol] + gly-asp-L [cytosol]
   Genes: KAI4448673.1 or KAI4448348.1

61. phosphate transport in/out via three Na+ symporter, EC 2.A.58.-.-
   Phosphate [extracellular space] + 3 Na+ [extracellular space] <=> Phosphate [cytosol] + 3 Na+ [cytosol]
   Genes: KAI4451570.1 or KAI4451572.1 or KAI4451571.1 or KAI4446113.1 or KAI4446114.1

62. Dipeptide transport via ABC system (gly-pro-L), EC 3.A.1.5.-
   gly-pro-L [extracellular space] + H2O [cytosol] + ATP [cytosol] => ADP [cytosol] + Phosphate [cytosol] + H+ [cytosol] + gly-pro-L [cytosol]
   Genes: KAI4448673.1 or KAI4448348.1

63. maltohexaose transport via ABC system (periplasm)
   Maltohexaose [extracellular space] + H2O [cytosol] + ATP [cytosol] => ADP [cytosol] + Phosphate [cytosol] + H+ [cytosol] + Maltohexaose [cytosol]
   Genes: KAI4452694.1 or KAI4447423.1 or KAI4448242.1

64. Gly-Leu ABC transporters, EC 3.A.1.5.-
   Gly-Leu [extracellular space] + H2O [cytosol] + ATP [cytosol] => ADP [cytosol] + Phosphate [cytosol] + H+ [cytosol] + Gly-Leu [cytosol]
   Genes: KAI4448673.1 or KAI4448348.1

65. nonpolar-amino-acid-transporting ATPase, EC 3.6.3.22
   L-Isoleucine [extracellular space] + H2O [cytosol] + ATP [cytosol] => ADP [cytosol] + Phosphate [cytosol] + H+ [cytosol] + L-Isoleucine [cytosol]
   Genes: KAI4452847.1

66. Biotin ABC transporter
   BIOT [extracellular space] + H2O [cytosol] + ATP [cytosol] => ADP [cytosol] + Phosphate [cytosol] + H+ [cytosol] + BIOT [cytosol]
   Genes: KAI4447173.1 or KAI4452222.1 or KAI4452070.1 or KAI4452071.1

67. Dipeptide transport via ABC system (gly-glu)
   gly-glu-L [extracellular space] + H2O [cytosol] + ATP [cytosol] => ADP [cytosol] + Phosphate [cytosol] + H+ [cytosol] + gly-glu-L [cytosol]
   Genes: KAI4448673.1 or KAI4448348.1

68. oligopeptide-transporting ATPase, EC 3.6.3.23, 3.A.1.5.-
   Ala-Gln [extracellular space] + H2O [cytosol] + ATP [cytosol] => ADP [cytosol] + Phosphate [cytosol] + H+ [cytosol] + Ala-Gln [cytosol]
   Genes: KAI4448673.1 or KAI4448348.1

69. Uracil permease, EC 2.A.40.-.-
   Uracil [extracellular space] + H+ [extracellular space] <=> H+ [cytosol] + Uracil [cytosol]
   Genes: KAI4452021.1

70. Dipeptide transport via ABC system (met-ala), EC 3.A.1.5.-
   met-L-ala-L [extracellular space] + H2O [cytosol] + ATP [cytosol] => ADP [cytosol] + Phosphate [cytosol] + H+ [cytosol] + met-L-ala-L [cytosol]
   Genes: KAI4448673.1 or KAI4448348.1

71. nonpolar-amino-acid-transporting ATPase, EC 3.6.3.22
   L-Valine [extracellular space] + H2O [cytosol] + ATP [cytosol] => ADP [cytosol] + Phosphate [cytosol] + H+ [cytosol] + L-Valine [cytosol]
   Genes: KAI4452847.1

72. Dipeptide transport via ABC system (gly-asn), EC 3.A.1.5.-
   gly-asn-L [extracellular space] + H2O [cytosol] + ATP [cytosol] => gly-asn-L [cytosol] + ADP [cytosol] + Phosphate [cytosol] + H+ [cytosol]
   Genes: KAI4448673.1 or KAI4448348.1

73. Potassium uptake, EC 1.A.1.-.-
   K+ [extracellular space] <=> K+ [cytosol]
   Genes: KAI4446287.1

74. oligopeptide-transporting ATPase, EC 3.6.3.23, 3.A.1.5.-
   Ala-His [extracellular space] + H2O [cytosol] + ATP [cytosol] => ADP [cytosol] + Phosphate [cytosol] + H+ [cytosol] + Ala-His [cytosol]
   Genes: KAI4448673.1 or KAI4448348.1

75. D-Glucose-ABC transport, EC 7.5.2.-
   H2O [cytosol] + ATP [cytosol] + D-Glucose [extracellular space] => ADP [cytosol] + Phosphate [cytosol] + D-Glucose [cytosol] + H+ [cytosol]
   Genes: KAI4452156.1 or KAI4451534.1

76. ATP phosphohydrolase (disaccharide-importing), EC 3.6.3.18
   H2O [cytosol] + ATP [cytosol] + Sucrose [extracellular space] => ADP [cytosol] + Phosphate [cytosol] + H+ [cytosol] + Sucrose [cytosol]
   Genes: KAI4445841.1 or KAI4445842.1 or KAI4445843.1

77. psicoselysine transport via proton symport (periplasm)
   psicoselysine [extracellular space] + H+ [extracellular space] <=> H+ [cytosol] + psicoselysine [cytosol]
   Genes: KAI4448868.1

78. Fructoselysine transport via proton symport (periplasm)
   fructoselysine [extracellular space] + H+ [extracellular space] <=> H+ [cytosol] + fructoselysine [cytosol]
   Genes: KAI4448868.1

79. H2Ot5
   H2O [cytosol] => H2O [extracellular space]

80. ATP phosphohydrolase (ferric-ion-transporting), EC 3.6.3.30, 7.2.2.e
   fe3 [extracellular space] + H2O [cytosol] + ATP [cytosol] => fe3 [cytosol] + ADP [cytosol] + Phosphate [cytosol] + H+ [cytosol]

81. O2 transport via diffusion
   O2 [extracellular space] <=> O2 [cytosol]

82. CO2 transporter via diffusion
   CO2 [extracellular space] <=> CO2 [cytosol]

83. ADNt2r
   H+ [extracellular space] + Adenosine [extracellular space] => H+ [cytosol] + Adenosine [cytosol]

84. riboflavin transport in via proton symport
   H+ [extracellular space] + Riboflavin [extracellular space] => H+ [cytosol] + Riboflavin [cytosol]

85. Heme transport via ABC system
   H2O [cytosol] + ATP [cytosol] + Heme [extracellular space] => ADP [cytosol] + Phosphate [cytosol] + Heme [cytosol] + H+ [cytosol]

86. manganese transport in via proton symport, EC 2.A.55.-.-
   Mn2+ [extracellular space] + H+ [extracellular space] => Mn2+ [cytosol] + H+ [cytosol]

87. folate transport via proton simport
   H+ [extracellular space] + Folate [extracellular space] => H+ [cytosol] + Folate [cytosol]

88. 1,2 diacylglycerol transport via flipping (periplasm to cytoplasm, n-C18:0)
   1,2-Diacyl-sn-glycerol dioctadecanoyl [extracellular space] => 1,2-Diacyl-sn-glycerol dioctadecanoyl [cytosol]

89. Reduced glutathione via ABC system (periplasm), EC 7.4.2.i
   H2O [cytosol] + ATP [cytosol] + GSH [extracellular space] => ADP [cytosol] + Phosphate [cytosol] + GSH [cytosol] + H+ [cytosol]

90. Chloride/proton antiport
   H+ [cytosol] + 2 Cl- [extracellular space] => H+ [extracellular space] + 2 Cl- [cytosol]

91. TRANS-RXNBWI-115525
   H+ [cytosol] + fe3 [extracellular space] => H+ [extracellular space] + fe3 [cytosol]

92. Nitrate reductase (Ubiquinol-8), EC 1.7.99.4
   H+ [extracellular space] + Nitrate [cytosol] + Ubiquinol-8 [cytosol] => H2O [cytosol] + Nitrite [cytosol] + Ubiquinone-8 [cytosol]

93. Copper transport via ABC system
   Cu2+ [extracellular space] + H2O [cytosol] + ATP [cytosol] => Cu2+ [cytosol] + ADP [cytosol] + Phosphate [cytosol] + H+ [cytosol]
   Genes: KAI4448659.1 or KAI4452029.1 or KAI4445539.1 or KAI4452028.1 or KAI4452030.1 or KAI4452031.1

94. Copper-transporting ATPase, EC 3.6.3.-, 3.6.3.4, 3.A.3.-.-
   H2O [cytosol] + ATP [cytosol] + Cu2+ [cytosol] => ADP [cytosol] + Phosphate [cytosol] + Cu2+ [extracellular space] + H+ [cytosol]
   Genes: KAI4448659.1 or KAI4452029.1 or KAI4445539.1 or KAI4452028.1 or KAI4452030.1 or KAI4452031.1

95. formate transport in via proton symport
   Formate [extracellular space] + H+ [extracellular space] <=> Formate [cytosol] + H+ [cytosol]
   Genes: KAI4445390.1 or KAI4445389.1 or KAI4451683.1

96. TRANS-RXN-213.ce
   Oxalate [extracellular space] + Formate [cytosol] <=> Formate [extracellular space] + Oxalate [cytosol]
   Genes: KAI4451418.1

97. monosaccharide-transporting ATPase, EC 3.6.3.17
   D-Ribose [extracellular space] + H2O [cytosol] + ATP [cytosol] => ADP [cytosol] + Phosphate [cytosol] + H+ [cytosol] + D-Ribose [cytosol]
   Genes: KAI4448740.1 or KAI4448742.1

98. D-ribose transport out via ABC system, EC 3.A.1.2.-
   H2O [cytosol] + ATP [cytosol] + D-Ribose [cytosol] => ADP [cytosol] + Phosphate [cytosol] + H+ [cytosol] + D-Ribose [extracellular space]
   Genes: KAI4448740.1

99. magnesium transport in/out via permease (no H+), EC 1.A.35.-.-
   Mg [cytosol] <=> Mg [extracellular space]
   Genes: KAI4451700.1

100. Mg2+-importing ATPase, EC 3.6.3.2, 7.2.2.m
   H2O [cytosol] + ATP [cytosol] + Mg [extracellular space] => ADP [cytosol] + Phosphate [cytosol] + H+ [cytosol] + Mg [cytosol]

101. magnesium (Mg+2) transport in/out via proton antiport (periplasm)
   2 H+ [cytosol] + Mg [extracellular space] => 2 H+ [extracellular space] + Mg [cytosol]

102. cytochrome-aa oxidase (2 protons translocated)
   cytochrome-aa-red [cytosol] + 0.5 O2 [cytosol] + 4 H+ [cytosol] => cytochrome-aa-ox [cytosol] + H2O [cytosol] + 2 H+ [extracellular space]

103. cytochrome-aa reductase (menaquinol: 2 protons)
   Menaquinol 8 [cytosol] + cytochrome-aa-ox [cytosol] => 2 H+ [extracellular space] + Menaquinone 8 [cytosol] + cytochrome-aa-red [cytosol]

Genes: KAI4451967.1, KAI4449264.1, KAI4451443.1, KAI4451451.1, KAI4451444.1, KAI4451446.1, KAI4451445.1, KAI4448659.1, KAI4452029.1, KAI4445539.1, KAI4452028.1, KAI4452030.1, KAI4452031.1, KAI4448673.1, KAI4448348.1, KAI4448881.1, KAI4448880.1, KAI4449764.1, KAI4449765.1, KAI4447224.1, KAI4452732.1, KAI4449839.1, KAI4452651.1, KAI4447422.1, KAI4445568.1, KAI4445802.1, KAI4445850.1, KAI4452847.1, KAI4448651.1, KAI4448650.1, KAI4447078.1, KAI4452175.1, KAI4448668.1, KAI4447309.1, KAI4447267.1, KAI4448115.1, KAI4448114.1, KAI4450281.1, KAI4446822.1, KAI4452242.1, KAI4445603.1, KAI4447962.1, KAI4451459.1, KAI4449465.1, KAI4447789.1, KAI4449772.1, KAI4451761.1, KAI4446747.1, KAI4446664.1, KAI4451647.1, KAI4451734.1, KAI4449845.1, KAI4447311.1, KAI4446496.1, KAI4446463.1, KAI4446495.1, KAI4446494.1, KAI4446462.1, KAI4446461.1, KAI4446493.1, KAI4446464.1, KAI4446497.1, KAI4446498.1, KAI4449865.1, KAI4446877.1, KAI4446271.1, KAI4446272.1, KAI4449410.1, KAI4449411.1, KAI4447314.1, KAI4448129.1, KAI4445772.1, KAI4445769.1, KAI4445771.1, KAI4452136.1, KAI4445770.1, KAI4451349.1, KAI4448898.1, KAI4448897.1, KAI4451351.1, KAI4448292.1, KAI4447836.1, KAI4451350.1, KAI4448671.1, KAI4452021.1, KAI4452156.1, KAI4451534.1, KAI4447056.1, KAI4452694.1, KAI4447423.1, KAI4448242.1, KAI4449768.1, KAI4449769.1, KAI4445533.1, KAI4449767.1, KAI4448740.1, KAI4452695.1, KAI4447272.1, KAI4451902.1, KAI4446198.1, KAI4451908.1, KAI4451903.1, KAI4452652.1, KAI4446199.1, KAI4447273.1, KAI4452696.1, KAI4452697.1, KAI4451916.1, KAI4445390.1, KAI4445389.1, KAI4451683.1, KAI4448874.1, KAI4448680.1, KAI4451700.1, KAI4452398.1, KAI4452669.1, KAI4452670.1, KAI4451570.1, KAI4451572.1, KAI4451571.1, KAI4446113.1, KAI4446114.1, KAI4448655.1, KAI4448742.1, KAI4447173.1, KAI4452222.1, KAI4452070.1, KAI4452071.1, KAI4446287.1, KAI4445841.1, KAI4445842.1, KAI4445843.1, KAI4448868.1, KAI4451418.1

Subsystem: Transport